Lactobacillus satsumensis DSM 16230 = JCM 12392 (Tjmoutinho/Lactobacillus): Glycerolipid metabolism
Organism: Liquorilactobacillus satsumensis DSM 16230 = JCM 12392
3 reactions and 5 genes.
The model file names no subsystems; reactions are grouped by the subsystem or pathway that their identifiers have in BiGG, VMH, KEGG or MetaCyc, so a group may be only a fragment of its pathway.

- NAD + Glycerol ⇌ NADH + H+ + Glycerone in the cytosol. glycerol:NAD+ 2-oxidoreductase (EC 1.1.1.6), encoded by (1423801_._4_._peg_._1164 or 1423801_._4_._peg_._335) or (1423801_._4_._peg_._1164 or 1423801_._4_._peg_._335).
- ATP + Glycerol ⇌ ADP + H+ + Glycerol-3-phosphate in the cytosol. ATP:glycerol 3-phosphotransferase (EC 2.7.1.30), encoded by 1423801_._4_._peg_._1213.
- NAD + Glycerol ⇌ NADH + H+ + D-Glyceraldehyde in the cytosol. Glycerol:NAD+ oxidoreductase (EC 1.1.1.-, 1.1.1.1, 1.1.1.21), encoded by 1423801_._4_._peg_._1729 or 1423801_._4_._peg_._1960.

Genes: 1423801_._4_._peg_._1164, 1423801_._4_._peg_._335, 1423801_._4_._peg_._1213, 1423801_._4_._peg_._1729, 1423801_._4_._peg_._1960